iSF_1195 (pascalaldo/bigg_models_data): Glyoxylate Metabolism
Organism: an organism or community that the file does not name
4 reactions and 4 genes.
The model file names no subsystems; reactions are grouped by the subsystem or pathway that their identifiers have in BiGG, VMH, KEGG or MetaCyc, so a group may be only a fragment of its pathway.

1. glyoxalate carboligase, EC 4.1.1.47
   2 Glyoxylate + H+ -> 2-Hydroxy-3-oxopropanoate + CO2  (cytosol)
   Genes: SF0446

2. Glycolate dehydrogenase (NAD), EC 1.1.1.26, 1.1.1.29, 1.1.1.79
   Glyoxylate + H+ + Nicotinamide adenine dinucleotide - reduced -> Glycolate + Nicotinamide adenine dinucleotide  (cytosol)
   Genes: SF3587 or ghrA

3. Glycolate dehydrogenase (NADP), EC 1.1.1.79
   Glyoxylate + H+ + Nicotinamide adenine dinucleotide phosphate - reduced -> Glycolate + Nicotinamide adenine dinucleotide phosphate  (cytosol)
   Genes: ghrA or SF3587

4. glycerate kinase, EC 2.7.1.31
   ATP + (R)-Glycerate -> 3-Phospho-D-glycerate + ADP + H+  (cytosol)
   Genes: SF3161